One subsystem of output_orthofinder_from_UTI89 (PaulineGHG/aucomana), a genome-scale metabolic model of an organism or community that the file does not name: 3 reactions and 3 genes.

- L-isoleucine + 2-oxoglutarate <=> L-glutamate + (3S)-3-methyl-2-oxopentanoate in the cytosol. branched-chain amino acid aminotransferase, encoded by LF82_1105.
- (3S)-3-methyl-2-oxopentanoate + coenzyme A + 2 an oxidized ferredoxin [iron-sulfur] cluster <=> (2S)-2-methylbutanoyl-CoA + CO2 + 2 a reduced ferredoxin [iron-sulfur] cluster + H+ in the cytosol. ferredoxin-type protein: electron transfer, encoded by LF82_1456.
- ATP + 2-methylbutanoate + coenzyme A => diphosphate + AMP + (2S)-2-methylbutanoyl-CoA in the cytosol. acetyl-CoA synthetase, encoded by LF82_0030.

Genes: LF82_1105, LF82_0030, LF82_1456

Subsystem: L-isoleucine biosynthesis V